AGORA 1.03 Clostridium glycolicum ATCC 14880 = DSM 1288: Nucleotide interconversion
Organism: Clostridium glycolicum ATCC 14880 = DSM 1288
68 reactions and 43 genes.

reaction | equation | compartment | EC | gene rule | PMID
deoxycytidine kinase | ATP + Deoxycytidine ⇌ ADP + dCMP + H+ | cytosol | - | - | -
Cytidylate Kinase (dCMP) | ATP + dCMP ⇌ ADP + dCDP | cytosol | 2.7.4.13, 2.7.4.14, 2.7.4.25 | g.207085.CDS.2106 or g.207085.CDS.1622 | -
adenylate kinase (dCTP) | AMP + dCTP ⇌ ADP + dCDP | cytosol | - | 1121315.3.peg.157 | -
Nucleoside-Diphosphate Kinase (ATP:dCDP) | ATP + dCDP ⇌ ADP + dCTP | cytosol | 2.7.4.6 | - | -
Adenylate Kinase | AMP + ATP ⇌ 2 ADP | cytosol | 2.7.4.3 | 1121315.3.peg.157 | -
Adentylate Kinase (GTP) | AMP + GTP ⇌ ADP + GDP | cytosol | 2.7.4.10, 2.7.4.4 | 1121315.3.peg.157 | -
ADPribose Diphosphatase | ADPribose + H2O → AMP + 2 H+ + alpha-D-Ribose 5-phosphate | cytosol | 3.6.1.13 | g.207085.CDS.2899 or g.207085.CDS.1815 | -
Adenylosuccinate Synthase | L-aspartate(1-) + GTP + IMP → N6-(1,2-Dicarboxyethyl)-AMP + GDP + 2 H+ + phosphate | cytosol | 6.3.4.4 | 1121315.3.peg.420 | -
3, 5-Bisphosphate Nucleotidase | H2O + adenosine 3,5-bismonophosphate(4-) → AMP + phosphate | cytosol | 3.1.3.7, 3.1.3.97 | unknown gene | -
ATPcytidine 5-Phosphotransferase | ATP + Cytidine → ADP + CMP + H+ | cytosol | 2.7.1.213, 2.7.1.48 | g.207085.CDS.3199 or g.207085.CDS.3406 | -
cytidine kinase (GTP) | Cytidine + GTP → CMP + GDP + H+ | cytosol | 2.7.1.213, 2.7.1.48 | g.207085.CDS.3199 or g.207085.CDS.3406 | -
Cytidylate Kinase (CMP) | ATP + CMP ⇌ ADP + CDP | cytosol | 2.7.4.14, 2.7.4.25 | g.207085.CDS.2106 or g.207085.CDS.1622 | -
adenylate kinase (CTP) | AMP + CTP ⇌ ADP + CDP | cytosol | - | 1121315.3.peg.157 | -
Nucleoside-Diphosphate Kinase (ATP:CDP) | ATP + CDP ⇌ ADP + CTP | cytosol | 2.7.4.6 | - | -
ribonucleoside-triphosphate reductase (CTP) | CTP + Reduced thioredoxin → dCTP + H2O + Oxidized thioredoxin | cytosol | 1.17.4.2 | g.207085.CDS.3063 or g.207085.CDS.425 | -
Ribonucleoside-Diphosphate Reductase (CDP) | CDP + Reduced thioredoxin → dCDP + H2O + Oxidized thioredoxin | cytosol | 1.17.4.1 | unknown gene and g.207085.CDS.1695 and g.207085.CDS.1415 | -
Deoxyuridine Kinase (ATP:Deoxyuridine) | ATP + Deoxyuridine → ADP + dUMP + H+ | cytosol | 2.7.1.145, 2.7.1.21 | g.207085.CDS.3112 | -
ATP:dUMP Phosphotransferase | ATP + dUMP ⇌ ADP + dUDP | cytosol | - | g.207085.CDS.14 or (g.207085.CDS.3756 or g.207085.CDS.2535) | -
adenylate kinase (dUTP) | AMP + dUTP ⇌ ADP + dUDP | cytosol | - | 1121315.3.peg.157 | -
Nucleoside-Diphosphate Kinase (ATP:dUDP) | ATP + dUDP ⇌ ADP + dUTP | cytosol | 2.7.4.6 | - | -
Deoxyuridine Phosphorylase | Deoxyuridine + phosphate ⇌ 2-Deoxy-D-ribose 1-phosphate + uracil | cytosol | 2.4.2.1, 2.4.2.2, 2.4.2.3 | (g.207085.CDS.9 or g.207085.CDS.1144) or (g.207085.CDS.775 or g.207085.CDS.2015) | -
IMP Dehydrogenase | H2O + IMP + NAD+ → H+ + NADH + Xanthosine 5-phosphate | cytosol | 1.1.1.205 | 1121315.3.peg.2939 or 1121315.3.peg.3824 or 1121315.3.peg.528 | -
GMP Synthase | ATP + L-glutamine + H2O + Xanthosine 5-phosphate → AMP + L-glutamate(1-) + GMP + 2 H+ + Diphosphate | cytosol | 6.3.5.2 | 1121315.3.peg.529 | -
Guanylate Kinase (GMP:ATP) | ATP + GMP ⇌ ADP + GDP | cytosol | 2.7.4.8 | (g.207085.CDS.3756 or g.207085.CDS.2535) or (g.207085.CDS.2535 or g.207085.CDS.3756) | -
guanylate kinase (GMPdATP) | dATP + GMP ⇌ dADP + GDP | cytosol | 2.7.4.8 | g.207085.CDS.3756 or g.207085.CDS.2535 | -
adenylate kinase (dATP) | AMP + dATP ⇌ ADP + dADP | cytosol | - | 1121315.3.peg.157 | -
Nucleoside-Diphosphate Kinase (ATP:dADP) | ATP + dADP ⇌ ADP + dATP | cytosol | 2.7.4.6 | - | -
ATP:AMP Phosphotransferase Ec:2.7.4.11 | ATP + dAMP(2-) ⇌ ADP + dADP | cytosol | - | g.207085.CDS.3435 | -
5-Nucleotidase (GMP) | GMP + H2O → Guanosine + phosphate | cytosol | 3.1.3.5 | - | -
Guanosine ribohydrolase | Guanosine + H2O → Guanine + D-ribose | cytosol | 3.2.2.1, 3.2.2.8 | g.207085.CDS.882 | -
Guanosine Aminohydrolase | Guanosine + H2O + H+ ⇌ Ammonium + xanthosine | cytosol | 3.5.4.15 | g.207085.CDS.760 | -
Purine-Nucleoside Phosphorylase (Xanthosine) | phosphate + xanthosine ⇌ alpha-D-Ribose 1-phosphate + Xanthine | cytosol | 2.4.2.-, 2.4.2.1 | g.207085.CDS.9 or g.207085.CDS.1144 | -
Purine-Nucleoside Phosphorylase (Adenosine) | Adenosine + phosphate ⇌ Adenine + alpha-D-Ribose 1-phosphate | cytosol | 2.4.2.1 | g.207085.CDS.1144 or g.207085.CDS.9 | -
adenine deaminase | Adenine + H2O + H+ → Hypoxanthine + Ammonium | cytosol | 3.5.4.2 | g.207085.CDS.2027 | -
hypoxanthine dehydrogenase | H2O + Hypoxanthine + NAD+ → H+ + NADH + Xanthine | cytosol | 1.17.1.4 | g.207085.CDS.667 or g.207085.CDS.1644 or (g.207085.CDS.667 or g.207085.CDS.1922) | -
Xanthosine hydrolase | H2O + xanthosine → D-ribose + Xanthine | cytosol | 3.2.2.1 | g.207085.CDS.882 | -
5-Nucleotidase (XMP) | H2O + Xanthosine 5-phosphate → phosphate + xanthosine | cytosol | 3.1.3.5 | - | -
Inosine hydrolase | H2O + Inosine → Hypoxanthine + D-ribose | cytosol | 3.2.2.1, 3.2.2.2, 3.2.2.8 | g.207085.CDS.882 | -
Nucleoside-Diphosphate Kinase (ATP:GDP) | ATP + GDP ⇌ ADP + GTP | cytosol | 2.7.4.6 | - | -
Nucleoside-Diphosphate Kinase (ATP:UDP) | ATP + UDP ⇌ ADP + UTP | cytosol | 2.7.4.6 | - | -
CTP Synthase (NH3) | ATP + Ammonium + UTP → ADP + CTP + 2 H+ + phosphate | cytosol | 6.3.4.2 | (g.207085.CDS.1597 or g.207085.CDS.1256 or g.207085.CDS.1591) or g.207085.CDS.1584 | -
UTPcytidine 5-phosphotransferase | Cytidine + UTP → CMP + H+ + UDP | cytosol | - | g.207085.CDS.3199 or g.207085.CDS.3406 | -
ribonucleoside-triphosphate reductase (UTP) | Reduced thioredoxin + UTP → dUTP + H2O + Oxidized thioredoxin | cytosol | 1.17.4.2 | g.207085.CDS.425 or g.207085.CDS.3063 | -
Uridine triphosphate:AMP phosphotransferase | AMP + UTP ⇌ ADP + UDP | cytosol | - | 1121315.3.peg.157 | -
5-Nucleotidase (AMP) | AMP + H2O → Adenosine + phosphate | cytosol | 3.1.3.5 | - | -
Adenosine Kinase | Adenosine + ATP → ADP + AMP + H+ | cytosol | 2.7.1.20, 2.7.1.74 | g.207085.CDS.2824 | -
Ribonucleoside-Diphosphate Reductase (ADP) | ADP + Reduced thioredoxin → dADP + H2O + Oxidized thioredoxin | cytosol | 1.17.4.1 | g.207085.CDS.1415 and unknown gene and g.207085.CDS.1695 | -
Ribonucleoside-Diphosphate Reductase (GDP) | GDP + Reduced thioredoxin → dGDP + H2O + Oxidized thioredoxin | cytosol | 1.17.4.1 | g.207085.CDS.1415 and unknown gene and g.207085.CDS.1695 | -
adenylate kinase (dGTP) | AMP + dGTP ⇌ ADP + dGDP | cytosol | - | 1121315.3.peg.157 | -
Deoxyguanylate Kinase (dGMP:ATP) | ATP + dGMP ⇌ ADP + dGDP | cytosol | 2.7.4.12, 2.7.4.13, 2.7.4.8 | (g.207085.CDS.2535 or g.207085.CDS.3756) or (g.207085.CDS.2535 or g.207085.CDS.3756) | -
Nucleoside-Diphosphate Kinase (ATP:dGDP) | ATP + dGDP ⇌ ADP + dGTP | cytosol | 2.7.4.6 | - | -
Nucleoside triphosphate tripolyhydrolase | dGTP + H2O → Deoxyguanosine + triphosphate(5-) | cytosol | 3.1.5.1 | g.207085.CDS.2170 or g.207085.CDS.656 or g.207085.CDS.241 | -
ATP:Deoxyguanosine 5-Phosphotransferase | ATP + Deoxyguanosine → ADP + dGMP + H+ | cytosol | - | ((g.207085.CDS.387 or g.207085.CDS.924) and (g.207085.CDS.387 or g.207085.CDS.924)) or (g.207085.CDS.924 or g.207085.CDS.387) | -
5-Nucleotidase (dGMP) | dGMP + H2O → Deoxyguanosine + phosphate | cytosol | 3.1.3.5, 3.1.3.89 | - | -
adenylate kinase (Inorganic triphosphate) | AMP + triphosphate(5-) ⇌ ADP + Diphosphate | cytosol | 2.7.4.3 | g.207085.CDS.3435 | -
Ribonucleoside-Diphosphate Reductase (UDP) | Reduced thioredoxin + UDP → dUDP + H2O + Oxidized thioredoxin | cytosol | 1.17.4.1 | g.207085.CDS.1415 and g.207085.CDS.1695 and unknown gene | -
ribonucleoside-triphosphate reductase (ATP) | ATP + Reduced thioredoxin → dATP + H2O + Oxidized thioredoxin | cytosol | 1.17.4.2 | g.207085.CDS.425 or g.207085.CDS.3063 | -
ribonucleoside-triphosphate reductase (GTP) | GTP + Reduced thioredoxin → dGTP + H2O + Oxidized thioredoxin | cytosol | 1.17.4.2 | g.207085.CDS.425 or g.207085.CDS.3063 | -
Thymidine Kinase (ATP:Thymidine) | ATP + Thymidine → ADP + dTMP + H+ | cytosol | 2.7.1.145, 2.7.1.21 | g.207085.CDS.3112 | -
DTMP Kinase | ATP + dTMP → ADP + dTDP | cytosol | 2.7.4.12, 2.7.4.13, 2.7.4.9 | unknown gene | -
adenylate kinase (dTTP) | AMP + dTTP ⇌ ADP + dTDP | cytosol | - | 1121315.3.peg.157 | -
Nucleoside-Diphosphate Kinase (ATP:dTDP) | ATP + dTDP ⇌ ADP + dTTP | cytosol | 2.7.4.6 | - | -
UMP Kinase | ATP + UMP ⇌ ADP + UDP | cytosol | 2.7.4.14, 2.7.4.22, 2.7.4.4 | 1121315.3.peg.3723 | -
ITPcytidine 5-phosphotransferase | Cytidine + ITP(3-) → CMP + H+ + IDP(3-) | cytosol | - | g.207085.CDS.1622 or g.207085.CDS.2106 | -
Nucleoside-Diphosphate Kinase (ATP:IDP) | ATP + IDP(3-) ⇌ ADP + ITP(3-) | cytosol | 2.7.4.6 | - | -
Deoxyadenosine Deaminase | 2-deoxyadenosine + H2O + H+ → Deoxyinosine + Ammonium | cytosol | 3.5.4.4 | g.207085.CDS.1081 | -
Deoxyadenosine Kinase | ATP + 2-deoxyadenosine → ADP + dAMP(2-) + H+ | cytosol | 2.7.1.145, 2.7.1.74, 2.7.1.76 | (g.207085.CDS.387 or g.207085.CDS.924) and (g.207085.CDS.924 or g.207085.CDS.387) | -
5-Nucleotidase (dAMP) | dAMP(2-) + H2O → 2-deoxyadenosine + phosphate | cytosol | 3.1.3.5, 3.1.3.89 | - | -

Genes: g.207085.CDS.2027, 1121315.3.peg.157, g.207085.CDS.3435, g.207085.CDS.2824, g.207085.CDS.2899, g.207085.CDS.1815, 1121315.3.peg.420, g.207085.CDS.1597, g.207085.CDS.1256, g.207085.CDS.1591, g.207085.CDS.1584, g.207085.CDS.3199, g.207085.CDS.3406, g.207085.CDS.1622, g.207085.CDS.2106, g.207085.CDS.1081, g.207085.CDS.387, g.207085.CDS.924, g.207085.CDS.2535, g.207085.CDS.3756, g.207085.CDS.3112, g.207085.CDS.9, g.207085.CDS.1144, g.207085.CDS.775, g.207085.CDS.2015, 1121315.3.peg.529, g.207085.CDS.882, g.207085.CDS.667, g.207085.CDS.1644, g.207085.CDS.1922, 1121315.3.peg.2939, 1121315.3.peg.3824, 1121315.3.peg.528, g.207085.CDS.2170, g.207085.CDS.656, g.207085.CDS.241, g.207085.CDS.1415, g.207085.CDS.1695, g.207085.CDS.425, g.207085.CDS.3063, 1121315.3.peg.3723, g.207085.CDS.14, g.207085.CDS.760